Aromatic Compounds Degradation, B Ketoadipate pathway in an organism or community that the file does not name
Subsystem of GCF_964239715.1 (pascalaldo/bigg_models_data), a genome-scale metabolic model of an organism or community that the file does not name. It holds 7 reactions.
The model file names no subsystems; reactions are grouped by the subsystem or pathway that their identifiers have in BiGG, VMH, KEGG or MetaCyc, so a group may be only a fragment of its pathway.

1. Feruloyl coenzyme A synthetase  AMP forming (CAFFCOA), EC 6.2.1.12
   3,4-Dihydroxy-trans-cinnamate + ATP + CoA => AMP + Caffeoyl-CoA + Diphosphate  (cytosol)
   Rhea 36299, 36300; KEGG R01943; MetaNetX MNXR96446

2. Enoyl CoA hydratasealdolase (CACOAHA)
   Caffeoyl-CoA + H2O => 3,4-dihydroxybenzaldehyde + Acetyl-CoA  (cytosol)
   Rhea 36307, 36308; MetaNetX MNXR96441

3. Vanillin NAD oxidoreductase  34dhbald (VNDH_3)
   3,4-dihydroxybenzaldehyde + H2O + NAD+ => 3,4-Dihydroxybenzoate + 2 H+ + NADH  (cytosol)
   Rhea 36311, 36312; MetaNetX MNXR105210

4. Protocatechuate 3 4 dioxygenase (PCADYOX), EC 1.13.11.3
   3,4-Dihydroxybenzoate + O2 => Cis,cis-Butadiene-1,2,4-tricarboxylate + 2 H+  (cytosol)
   Rhea 10084, 10085; KEGG R01631; MetaNetX MNXR102399

5. 3 carboxy cis cis muconate cycloisomerase (MUCCY_kt), EC 5.5.1.2
   Cis,cis-Butadiene-1,2,4-tricarboxylate + H+ => 4-Carboxymuconolactone  (cytosol)
   Rhea 23656, 23657; KEGG R03307; MetaNetX MNXR101765

6. 3-oxoadipate enol-lactone hydrolase (OXOAEL), EC 3.1.1.24
   5-Oxo-4,5-dihydrofuran-2-acetate + H2O => 3-Oxoadipate + H+  (cytosol)
   Rhea 10184, 10185; KEGG R02991; MetaNetX MNXR102247

7. 3-oxoadipate CoA-transferase (3OADPCOAT), EC 2.8.3.6
   3-Oxoadipate + Succinyl-CoA => 3-Oxoadipyl-CoA + Succinate  (cytosol)
   Rhea 12048, 12049; KEGG R02990; MetaNetX MNXR94940